purine ribonucleosides degradation in an organism or community that the file does not name
Subsystem of Cecum.out.p_ctg.gfa.seq.fa.len.circular.fa.085 (ParkinsonLab/ChickenGIT_modeling), a genome-scale metabolic model of an organism or community that the file does not name. It holds 13 reactions and 3 genes.

- Phosphate + Adenosine <=> Ribose 1-phosphate + Adenine in the cytosol. Adenosine:phosphate alpha-D-ribosyltransferase (EC 2.4.2.1), encoded by Cecum_out_p_ctg_gfa_seq_fa_len_circular__1308164_1308856.
- Phosphate + Deoxyadenosine <=> Adenine + deoxyribose-1-phosphate in the cytosol. Deoxyadenosine:orthophosphate ribosyltransferase (EC 2.4.2.1), encoded by Cecum_out_p_ctg_gfa_seq_fa_len_circular__1308164_1308856.
- Phosphate + Deoxyguanosine <=> deoxyribose-1-phosphate + Guanine in the cytosol. Deoxyguanosine:orthophosphate ribosyltransferase (EC 2.4.2.2, 2.4.2.4), encoded by Cecum_out_p_ctg_gfa_seq_fa_len_circular__1308164_1308856 or Cecum_out_p_ctg_gfa_seq_fa_len_circular__179641_180879.
- Phosphate + Guanosine <=> Ribose 1-phosphate + Guanine in the cytosol. guanosine:phosphate alpha-D-ribosyltransferase (EC 2.4.2.1), encoded by Cecum_out_p_ctg_gfa_seq_fa_len_circular__1308164_1308856.
- Ribose 1-phosphate <=> ribose-5-phosphate in the cytosol. D-Ribose 1,5-phosphomutase (EC 5.4.2.2, 2.7.5.1), encoded by Cecum_out_p_ctg_gfa_seq_fa_len_circular__375177_373840.
- Phosphate + Inosine <=> Ribose 1-phosphate + HYXN in the cytosol. inosine:phosphate alpha-D-ribosyltransferase (EC 2.4.2.1), encoded by Cecum_out_p_ctg_gfa_seq_fa_len_circular__1308164_1308856.
- Phosphate + Deoxyinosine <=> deoxyribose-1-phosphate + HYXN in the cytosol. Deoxyinosine:orthophosphate ribosyltransferase (EC 2.4.2.2, 2.4.2.4), encoded by Cecum_out_p_ctg_gfa_seq_fa_len_circular__1308164_1308856 or Cecum_out_p_ctg_gfa_seq_fa_len_circular__179641_180879.
- Phosphate + Deoxyuridine <=> Uracil + deoxyribose-1-phosphate in the cytosol. deoxyuridine:orthophosphate 2-deoxy-D-ribosyltransferase (EC 2.4.2.2, 2.4.2.4), encoded by Cecum_out_p_ctg_gfa_seq_fa_len_circular__1308164_1308856 or Cecum_out_p_ctg_gfa_seq_fa_len_circular__179641_180879.
- Phosphate + Nebularine <=> Ribose 1-phosphate + Purine in the cytosol. purine-nucleoside:phosphate ribosyltransferase (EC 2.4.2.1), encoded by Cecum_out_p_ctg_gfa_seq_fa_len_circular__1308164_1308856.
- Ribose 1-phosphate <=> alpha-D-Ribose 5-phosphate in the cytosol. D-Ribose 1,5-phosphomutase (EC 5.4.2.2, 2.7.5.1), encoded by Cecum_out_p_ctg_gfa_seq_fa_len_circular__375177_373840.
- Phosphate + N-Ribosylnicotinamide => H+ + Ribose 1-phosphate + Nicotinamide in the cytosol. N-Ribosylnicotinamide:orthophosphate ribosyltransferase (EC 2.4.2.1), encoded by Cecum_out_p_ctg_gfa_seq_fa_len_circular__1308164_1308856.
- Phosphate + Nicotinate D-ribonucleoside => H+ + Ribose 1-phosphate + Niacin in the cytosol. Nicotinate D-ribonucleoside:orthophosphate ribosyltransferase (EC 2.4.2.1), encoded by Cecum_out_p_ctg_gfa_seq_fa_len_circular__1308164_1308856.
- Phosphate + Xanthosine => Ribose 1-phosphate + XAN in the cytosol. Xanthosine:orthophosphate ribosyltransferase (EC 2.4.2.1), encoded by Cecum_out_p_ctg_gfa_seq_fa_len_circular__1308164_1308856.